agita_genomic (mishakula-group/Dechloromonas_agitata_GSM): streptomycin biosynthesis
Organism: an organism or community that the file does not name
5 reactions and 1 gene.

1. alpha-D-Glucose 1-phosphate 1,6-phosphomutase, EC 5.4.2.2, 2.7.5.1
   Glucose-1-phosphate-c0 <-> D-glucose-6-phosphate-c0  (cytosol)
   Genes: NZ_KI912532_1_3613398_3614762

2. D-Ribose 1,5-phosphomutase, EC 5.4.2.2, 2.7.5.1
   Ribose 1-phosphate-c0 <-> ribose-5-phosphate  (cytosol)
   Genes: NZ_KI912532_1_3613398_3614762

3. alpha-D-Hexose 1-phosphate 1,6-phosphomutase, EC 5.4.2.2, 2.7.5.1
   alpha-D-Hexose 1-phosphate <-> alpha-D-Hexose 6-phosphate  (cytosol)
   Genes: NZ_KI912532_1_3613398_3614762

4. alpha-D-glucose 1,6-phosphomutase, EC 5.4.2.2, 2.7.5.1
   Glucose-1-phosphate-c0 <-> beta-D-Glucose 6-phosphate-c0  (cytosol)
   Genes: NZ_KI912532_1_3613398_3614762

5. D-Ribose 1,5-phosphomutase, EC 5.4.2.2, 2.7.5.1
   Ribose 1-phosphate-c0 <-> alpha-D-Ribose 5-phosphate-c0  (cytosol)
   Genes: NZ_KI912532_1_3613398_3614762